One subsystem of output_pathwaytools_UTI89 (PaulineGHG/aucomana), a genome-scale metabolic model of an organism or community that the file does not name: 3 reactions and 2 genes.

- L-ornithine + 2-oxoglutarate <=> L-glutamate + L-glutamate-5-semialdehyde in the cytosol. Ornithine--oxo-glutarate aminotransferase, encoded by UTI89_C3511.
- H+ + H2O + (S)-1-pyrroline-5-carboxylate <=> L-glutamate-5-semialdehyde in the cytosol. L-glutamate 5-semialdehyde dehydratase (spontaneous), no gene assigned.
- (S)-1-pyrroline-5-carboxylate + NAD(P)H + 2 H+ => L-proline + NAD(P)+ in the cytosol. pyrroline-5-carboxylate reductase, encoded by UTI89_C0405.

Genes: UTI89_C3511, UTI89_C0405

Subsystem: L-proline biosynthesis III